D-Glutamine and D-glutamate metabolism in Rickettsia slovaca str. D-CWPP
Subsystem of Path2Models BMID000000141898, a genome-scale metabolic model of Rickettsia slovaca str. D-CWPP. It holds 5 reactions and 5 genes.
The model assigns no subsystems; reactions are grouped by the KEGG pathway of their KEGG reaction, so a group may be only a fragment of its pathway. Arrows are two-way because the pipeline did not curate directions.

- H(+) + ADP + phosphate + UDP-N-acetylmuramoyl-L-alanyl-D-glutamate(4-) ⇌ UDP-N-acetylmuramoyl-L-alaninate(3-) + ATP + D-glutamate in the intracellular. UDP-N-acetylmuramoyl-L-alanine:D-glutamate ligase(ADP-forming) (EC 6.3.2.9), encoded by MC3_03165.
- H(+) + UDP-N-acetylmuramoyl-L-alaninate(3-) + ADP + phosphate ⇌ ATP + L-alanine zwitterion + UDP-N-acetyl-alpha-D-muramate in the intracellular. UDP-N-acetylmuramate:L-alanine ligase (ADP-forming) (EC 6.3.2.8), encoded by MC3_01910.
- H2O + L-glutamine zwitterion ⇌ NH4(+) + L-glutamate in the intracellular. L-Glutamine amidohydrolase (EC 1.4.1.13, 1.4.7.1, 3.5.1.2, 3.5.1.38, 4.3.3.6, 6.3.5.4, 6.3.5.5), encoded by MC3_03765.
- H2O + NAD(+) + L-glutamate ⇌ H(+) + NADH(2-) + NH4(+) + 2-oxoglutarate in the intracellular. L-glutamate:NAD+ oxidoreductase (deaminating) (EC 1.4.1.2, 1.4.1.3, 1.4.1.4), encoded by MC3_06545 or MC3_00710.
- H2O + NADP(+) + L-glutamate ⇌ H(+) + NH4(+) + 2-oxoglutarate + NADPH in the intracellular. L-Glutamate:NADP+ oxidoreductase (deaminating) (EC 1.4.1.13, 1.4.1.2, 1.4.1.3, 1.4.1.4), encoded by MC3_00710 or MC3_06545.